One subsystem of blankName (saracardoso/Metabolic_Models), a genome-scale metabolic model of Homo sapiens: 4034 reactions and 586 genes (part 3 of 22).

- HCO3- [cytosol] + triiodothyronine [extracellular] → HCO3- [extracellular] + triiodothyronine [cytosol]. MAR06098, encoded by SLCO1A2 or SLCO4A1 or SLCO1B3 or SLCO1B1 or SLCO1C1. MetaNetX MNXR104938. Closed in the default model.
- triiodothyronine [cytosol] ⇌ triiodothyronine [extracellular]. MAR06056, encoded by SLC16A2. PMID 12883891, 12856180, 11023036, 1554704, 18021224, 4553030, 793184, 8725559, 8781017, 12739169. MetaNetX MNXR104939.
- GSH [cytosol] + HCO3- [cytosol] + triiodothyronine [extracellular] → GSH [extracellular] + HCO3- [extracellular] + triiodothyronine [cytosol]. MAR06099, encoded by SLCO1A2 and SLCO1B3. PMID 11076394, 11076396, 14579113. MetaNetX MNXR106092. Closed in the default model.
- triiodothyronine [cytosol] ⇌ triiodothyronine [endoplasmic reticulum]. MAR06797, no gene assigned.
- glutathionyl-leukotriene C4 [cytosol] + HCO3- [cytosol] + triiodothyronine [extracellular] → glutathionyl-leukotriene C4 [extracellular] + HCO3- [extracellular] + triiodothyronine [cytosol]. MAR06114, encoded by SLCO1A2 and SLCO1B3. PMID 14579113, 11076396. MetaNetX MNXR106106. Closed in the default model.
- HCO3- [cytosol] + S-glutathionyl-2-4-dinitrobenzene [cytosol] + triiodothyronine [extracellular] → HCO3- [extracellular] + S-glutathionyl-2-4-dinitrobenzene [extracellular] + triiodothyronine [cytosol]. MAR06115, encoded by SLCO1A2 and SLCO1B3. PMID 14579113, 11076396. MetaNetX MNXR106107. Closed in the default model.
- HCO3- [cytosol] + S-glutathionyl-ethacrynic acid [cytosol] + triiodothyronine [extracellular] → HCO3- [extracellular] + S-glutathionyl-ethacrynic acid [extracellular] + triiodothyronine [cytosol]. MAR06116, encoded by SLCO1A2 and SLCO1B3. PMID 14579113, 11076396. MetaNetX MNXR106108. Closed in the default model.
- GSH [cytosol] + HCO3- [cytosol] + reverse triiodthyronine [extracellular] → GSH [extracellular] + HCO3- [extracellular] + reverse triiodthyronine [cytosol]. MAR06100, encoded by SLCO1A2 and SLCO1B3. PMID 11076394, 11076396, 14579113. MetaNetX MNXR106093. Closed in the default model.
- reverse triiodthyronine [cytosol] → reverse triiodthyronine [extracellular]. MAR06257, encoded by SLCO4A1 or SLCO1B1 or SLCO1C1. PMID 12883891, 12856180, 11023036, 1554704, 18021224, 4553030, 793184, 8725559, 8781017, 12739169. MetaNetX MNXR106237. Closed in the default model.
- glutathionyl-leukotriene C4 [cytosol] + HCO3- [cytosol] + reverse triiodthyronine [extracellular] → glutathionyl-leukotriene C4 [extracellular] + HCO3- [extracellular] + reverse triiodthyronine [cytosol]. MAR06117, encoded by SLCO1A2 and SLCO1B3. PMID 14579113, 11076396. MetaNetX MNXR106109. Closed in the default model.
- HCO3- [cytosol] + reverse triiodthyronine [extracellular] + S-glutathionyl-2-4-dinitrobenzene [cytosol] → HCO3- [extracellular] + reverse triiodthyronine [cytosol] + S-glutathionyl-2-4-dinitrobenzene [extracellular]. MAR06118, encoded by SLCO1A2 and SLCO1B3. PMID 14579113, 11076396. MetaNetX MNXR106110. Closed in the default model.
- HCO3- [cytosol] + reverse triiodthyronine [extracellular] + S-glutathionyl-ethacrynic acid [cytosol] → HCO3- [extracellular] + reverse triiodthyronine [cytosol] + S-glutathionyl-ethacrynic acid [extracellular]. MAR06119, encoded by SLCO1A2 and SLCO1B3. PMID 14579113, 11076396. MetaNetX MNXR106111. Closed in the default model.
- HCO3- [cytosol] + prostaglandin E2 [extracellular] → HCO3- [extracellular] + prostaglandin E2 [cytosol]. MAR06101, encoded by SLCO1A2 or SLCO4A1 or SLCO2A1 or SLCO3A1. MetaNetX MNXR103201. Closed in the default model.
- ATP [cytosol] + H2O [cytosol] + prostaglandin E2 [cytosol] → ADP [cytosol] + H+ [cytosol] + Pi [cytosol] + prostaglandin E2 [extracellular]. MAR08935, encoded by ABCC4. MetaNetX MNXR103203.
- GSH [cytosol] + HCO3- [cytosol] + prostaglandin E2 [extracellular] → GSH [extracellular] + HCO3- [extracellular] + prostaglandin E2 [cytosol]. MAR06102, encoded by SLCO1A2 and SLCO1B3. PMID 11076394, 11076396, 14579113. MetaNetX MNXR106094. Closed in the default model.
- prostaglandin E2 [endoplasmic reticulum] ⇌ prostaglandin E2 [cytosol]. Transport of Prostaglandin E2, Endoplasmatic Reticulum (EC 6.2.1.2), no gene assigned. Rhea 50987, 50984.
- glutathionyl-leukotriene C4 [cytosol] + HCO3- [cytosol] + prostaglandin E2 [extracellular] → glutathionyl-leukotriene C4 [extracellular] + HCO3- [extracellular] + prostaglandin E2 [cytosol]. MAR06120, encoded by SLCO1A2 and SLCO1B3. PMID 14579113, 11076396. MetaNetX MNXR106112. Closed in the default model.
- HCO3- [cytosol] + prostaglandin E2 [extracellular] + S-glutathionyl-2-4-dinitrobenzene [cytosol] → HCO3- [extracellular] + prostaglandin E2 [cytosol] + S-glutathionyl-2-4-dinitrobenzene [extracellular]. MAR06121, encoded by SLCO1A2 and SLCO1B3. PMID 14579113, 11076396. MetaNetX MNXR106113. Closed in the default model.
- HCO3- [cytosol] + prostaglandin E2 [extracellular] + S-glutathionyl-ethacrynic acid [cytosol] → HCO3- [extracellular] + prostaglandin E2 [cytosol] + S-glutathionyl-ethacrynic acid [extracellular]. MAR06122, encoded by SLCO1A2 and SLCO1B3. PMID 14579113, 11076396. MetaNetX MNXR106114. Closed in the default model.
- prostaglandin E2 [extracellular] → prostaglandin E2 [cytosol]. MAR06246, encoded by SLC22A2 or SLC22A3 or SLCO2A1 or SLC22A1 or SLCO3A1. PMID 12883891, 12856180, 11023036, 1554704, 18021224, 4553030, 793184, 8725559, 8781017, 12739169. Rhea 50985, 50984. Closed in the default model.
- bilirubin-bisglucuronoside [extracellular] + GSH [cytosol] + HCO3- [cytosol] → bilirubin-bisglucuronoside [cytosol] + GSH [extracellular] + HCO3- [extracellular]. MAR06104, encoded by SLCO1B1. PMID 11076394, 11076396, 14579113. MetaNetX MNXR106096. Closed in the default model.
- bilirubin-bisglucuronoside [cytosol] ⇌ bilirubin-bisglucuronoside [extracellular]. MAR06250, encoded by SLC22A10. PMID 12883891, 12856180, 11023036, 1554704, 18021224, 4553030, 793184, 8725559, 8781017, 12739169. MetaNetX MNXR96253.
- bilirubin-bisglucuronoside [extracellular] + glutathionyl-leukotriene C4 [cytosol] + HCO3- [cytosol] → bilirubin-bisglucuronoside [cytosol] + glutathionyl-leukotriene C4 [extracellular] + HCO3- [extracellular]. MAR06136, encoded by SLCO1B1. PMID 14579113, 11076396. MetaNetX MNXR106127. Closed in the default model.
- bilirubin-bisglucuronoside [cytosol] ⇌ bilirubin-bisglucuronoside [endoplasmic reticulum]. Glucuronidated Compound Transport, no gene assigned. MetaNetX MNXR96253.
- ATP [endoplasmic reticulum] + bilirubin-bisglucuronoside [endoplasmic reticulum] + H2O [endoplasmic reticulum] → ADP [endoplasmic reticulum] + bilirubin-bisglucuronoside [extracellular] + H+ [endoplasmic reticulum] + Pi [endoplasmic reticulum]. MAR01895, encoded by ABCC2 or ABCC1 or ABCC3. PMID 16983557, 16847695. MetaNetX MNXR96252. Closed in the default model.
- bilirubin-bisglucuronoside [extracellular] + HCO3- [cytosol] + S-glutathionyl-2-4-dinitrobenzene [cytosol] → bilirubin-bisglucuronoside [cytosol] + HCO3- [extracellular] + S-glutathionyl-2-4-dinitrobenzene [extracellular]. MAR06137, encoded by SLCO1B1. PMID 14579113, 11076396. MetaNetX MNXR106128. Closed in the default model.
- bilirubin-bisglucuronoside [extracellular] + HCO3- [cytosol] + S-glutathionyl-ethacrynic acid [cytosol] → bilirubin-bisglucuronoside [cytosol] + HCO3- [extracellular] + S-glutathionyl-ethacrynic acid [extracellular]. MAR06138, encoded by SLCO1B1. PMID 14579113, 11076396. MetaNetX MNXR106129. Closed in the default model.
- bilirubin-bisglucuronoside [extracellular] + HCO3- [cytosol] → bilirubin-bisglucuronoside [cytosol] + HCO3- [extracellular]. MAR08631, encoded by SLCO1B1. MetaNetX MNXR96251. Closed in the default model.
- bilirubin [extracellular] + glutathionyl-leukotriene C4 [cytosol] + HCO3- [cytosol] → bilirubin [cytosol] + glutathionyl-leukotriene C4 [extracellular] + HCO3- [extracellular]. MAR06108, encoded by SLCO1A2 and SLCO1B3. PMID 14579113, 11076396. MetaNetX MNXR106100. Closed in the default model.
- bilirubin [extracellular] + HCO3- [cytosol] + S-glutathionyl-ethacrynic acid [cytosol] → bilirubin [cytosol] + HCO3- [extracellular] + S-glutathionyl-ethacrynic acid [extracellular]. MAR06110, encoded by SLCO1A2 and SLCO1B3. PMID 14579113, 11076396. MetaNetX MNXR106102. Closed in the default model.
- serotonin [cytosol] → serotonin [extracellular]. MAR06243, encoded by SLC22A2 or SLC22A3 or SLC29A4 or SLC22A1. PMID 12883891. MetaNetX MNXR104538. Closed in the default model.
- 2 K+ [cytosol] + 2 Na+ [extracellular] + serotonin [extracellular] → 2 K+ [extracellular] + 2 Na+ [cytosol] + serotonin [cytosol]. MAR06244, encoded by SLC6A4. Closed in the default model.
- Na+ [extracellular] + serotonin [extracellular] → Na+ [cytosol] + serotonin [cytosol]. MAR09612, no gene assigned. Closed in the default model.
- H+ [extracellular] + serotonin [extracellular] → H+ [cytosol] + serotonin [cytosol]. Serotonin Transport by Ent4, encoded by SLC29A4. Closed in the default model.
- noradrenaline [cytosol] → noradrenaline [extracellular]. MAR06241, encoded by SLC22A2 or SLC22A3 or SLC29A4 or SLC22A1. PMID 12883891. MetaNetX MNXR102019. Closed in the default model.
- 2 Na+ [extracellular] + noradrenaline [extracellular] → 2 Na+ [cytosol] + noradrenaline [cytosol]. MAR06242, encoded by SLC6A2 or SLC6A3. Closed in the default model.
- 2 ATP [cytosol] + 2 H2O [cytosol] + 3 noradrenaline [cytosol] → 2 ADP [cytosol] + 2 H+ [cytosol] + 3 noradrenaline [extracellular] + 2 Pi [cytosol]. MAR07637, encoded by SLC18A1 or SLC18A2. MetaNetX MNXR102017. Closed in the default model.
- Na+ [extracellular] + noradrenaline [extracellular] → Na+ [cytosol] + noradrenaline [cytosol]. MAR09615, encoded by SLC6A2 or SLC6A3. Closed in the default model.
- ATP [cytosol] + H2O [cytosol] + noradrenaline [cytosol] → ADP [cytosol] + H+ [cytosol] + noradrenaline [extracellular] + Pi [cytosol]. Secretion of Noradrenaline  via Secretory Vesicle (ATP Driven) (EC 2.7.7.18), encoded by SLC18A1 or SLC18A2. PMID 12827358, 15383652. MetaNetX MNXR102017. Closed in the default model.
- prostaglandin F1alpha [cytosol] → prostaglandin F1alpha [extracellular]. MAR06270, encoded by SLC22A10. PMID 12883891, 12856180, 11023036, 1554704, 18021224, 4553030, 793184, 8725559, 8781017, 12739169. MetaNetX MNXR106249. Closed in the default model.
- glutathionyl-leukotriene C4 [cytosol] + HCO3- [cytosol] + prostaglandin F1alpha [extracellular] → glutathionyl-leukotriene C4 [extracellular] + HCO3- [extracellular] + prostaglandin F1alpha [cytosol]. MAR06196, encoded by SLCO1B1. PMID 14579113, 11076396. MetaNetX MNXR106187. Closed in the default model.
- HCO3- [cytosol] + prostaglandin F1alpha [extracellular] + S-glutathionyl-2-4-dinitrobenzene [cytosol] → HCO3- [extracellular] + prostaglandin F1alpha [cytosol] + S-glutathionyl-2-4-dinitrobenzene [extracellular]. MAR06197, encoded by SLCO1B1. PMID 14579113, 11076396. MetaNetX MNXR106188. Closed in the default model.
- HCO3- [cytosol] + prostaglandin F1alpha [extracellular] + S-glutathionyl-ethacrynic acid [cytosol] → HCO3- [extracellular] + prostaglandin F1alpha [cytosol] + S-glutathionyl-ethacrynic acid [extracellular]. MAR06198, encoded by SLCO1B1. PMID 14579113, 11076396. MetaNetX MNXR106189. Closed in the default model.
- prostaglandin D2 [cytosol] ⇌ prostaglandin D2 [endoplasmic reticulum]. MAR01331, no gene assigned. Rhea 50979, 50976.
- prostaglandin B2 [cytosol] → prostaglandin B2 [extracellular]. MAR06262, encoded by SLC22A10. PMID 12883891, 12856180, 11023036, 1554704, 18021224, 4553030, 793184, 8725559, 8781017, 12739169. MetaNetX MNXR106241. Closed in the default model.
- glutathionyl-leukotriene C4 [cytosol] + HCO3- [cytosol] + prostaglandin B2 [extracellular] → glutathionyl-leukotriene C4 [extracellular] + HCO3- [extracellular] + prostaglandin B2 [cytosol]. MAR06172, encoded by SLCO1B1. PMID 14579113, 11076396. MetaNetX MNXR106163. Closed in the default model.
- HCO3- [cytosol] + prostaglandin B2 [extracellular] + S-glutathionyl-2-4-dinitrobenzene [cytosol] → HCO3- [extracellular] + prostaglandin B2 [cytosol] + S-glutathionyl-2-4-dinitrobenzene [extracellular]. MAR06173, encoded by SLCO1B1. PMID 14579113, 11076396. MetaNetX MNXR106164. Closed in the default model.
- HCO3- [cytosol] + prostaglandin B2 [extracellular] + S-glutathionyl-ethacrynic acid [cytosol] → HCO3- [extracellular] + prostaglandin B2 [cytosol] + S-glutathionyl-ethacrynic acid [extracellular]. MAR06174, encoded by SLCO1B1. PMID 14579113, 11076396. MetaNetX MNXR106165. Closed in the default model.
- prostaglandin A1 [cytosol] → prostaglandin A1 [extracellular]. MAR06259, encoded by SLC22A10. PMID 12883891, 12856180, 11023036, 1554704, 18021224, 4553030, 793184, 8725559, 8781017, 12739169. MetaNetX MNXR106238. Closed in the default model.
- glutathionyl-leukotriene C4 [cytosol] + HCO3- [cytosol] + prostaglandin A1 [extracellular] → glutathionyl-leukotriene C4 [extracellular] + HCO3- [extracellular] + prostaglandin A1 [cytosol]. MAR06163, encoded by SLCO1B1. PMID 14579113, 11076396. MetaNetX MNXR106154. Closed in the default model.
- HCO3- [cytosol] + prostaglandin A1 [extracellular] + S-glutathionyl-2-4-dinitrobenzene [cytosol] → HCO3- [extracellular] + prostaglandin A1 [cytosol] + S-glutathionyl-2-4-dinitrobenzene [extracellular]. MAR06164, encoded by SLCO1B1. PMID 14579113, 11076396. MetaNetX MNXR106155. Closed in the default model.
- HCO3- [cytosol] + prostaglandin A1 [extracellular] + S-glutathionyl-ethacrynic acid [cytosol] → HCO3- [extracellular] + prostaglandin A1 [cytosol] + S-glutathionyl-ethacrynic acid [extracellular]. MAR06165, encoded by SLCO1B1. PMID 14579113, 11076396. MetaNetX MNXR106156. Closed in the default model.
- leukotriene F4 [cytosol] → leukotriene F4 [extracellular]. MAR06256, encoded by SLC22A10. PMID 12883891, 12856180, 11023036, 1554704, 18021224, 4553030, 793184, 8725559, 8781017, 12739169. Closed in the default model.
- glutathionyl-leukotriene C4 [cytosol] + HCO3- [cytosol] + leukotriene F4 [extracellular] → glutathionyl-leukotriene C4 [extracellular] + HCO3- [extracellular] + leukotriene F4 [cytosol]. MAR06157, encoded by SLCO1B1. PMID 14579113, 11076396. MetaNetX MNXR106148. Closed in the default model.
- HCO3- [cytosol] + leukotriene F4 [extracellular] + S-glutathionyl-2-4-dinitrobenzene [cytosol] → HCO3- [extracellular] + leukotriene F4 [cytosol] + S-glutathionyl-2-4-dinitrobenzene [extracellular]. MAR06158, encoded by SLCO1B1. PMID 14579113, 11076396. MetaNetX MNXR106149. Closed in the default model.
- HCO3- [cytosol] + leukotriene F4 [extracellular] + S-glutathionyl-ethacrynic acid [cytosol] → HCO3- [extracellular] + leukotriene F4 [cytosol] + S-glutathionyl-ethacrynic acid [extracellular]. MAR06159, encoded by SLCO1B1. PMID 14579113, 11076396. MetaNetX MNXR106150. Closed in the default model.
- ATP [cytosol] + H2O [cytosol] + prostaglandin E1 [cytosol] → ADP [cytosol] + H+ [cytosol] + Pi [cytosol] + prostaglandin E1 [extracellular]. MAR08934, encoded by ABCC4. MetaNetX MNXR103200.
- glutathionyl-leukotriene C4 [cytosol] + HCO3- [cytosol] + prostaglandin E1 [extracellular] → glutathionyl-leukotriene C4 [extracellular] + HCO3- [extracellular] + prostaglandin E1 [cytosol]. MAR06190, encoded by SLCO1B1. PMID 14579113, 11076396. MetaNetX MNXR106181. Closed in the default model.
- HCO3- [cytosol] + prostaglandin E1 [extracellular] + S-glutathionyl-ethacrynic acid [cytosol] → HCO3- [extracellular] + prostaglandin E1 [cytosol] + S-glutathionyl-ethacrynic acid [extracellular]. MAR06192, encoded by SLCO1B1. PMID 14579113, 11076396. MetaNetX MNXR106183. Closed in the default model.
- GSH [cytosol] + HCO3- [cytosol] + prostaglandin E1 [extracellular] → GSH [extracellular] + HCO3- [extracellular] + prostaglandin E1 [cytosol]. MAR06233, encoded by SLCO2A1. PMID 11076394, 11076396, 14579113. MetaNetX MNXR106225. Closed in the default model.
- prostaglandin E1 [extracellular] → prostaglandin E1 [cytosol]. MAR06268, encoded by SLCO2A1 or SLCO3A1. PMID 12883891, 12856180, 11023036, 1554704, 18021224, 4553030, 793184, 8725559, 8781017, 12739169. Rhea 50981, 50980; MetaNetX MNXR106247. Closed in the default model.
- HCO3- [cytosol] + prostaglandin E1 [extracellular] → HCO3- [extracellular] + prostaglandin E1 [cytosol]. MAR08933, encoded by SLCO2A1. MetaNetX MNXR103199. Closed in the default model.
- taurocholate [peroxisome] ⇌ taurocholate [cytosol]. Bile Acid Intracellular Transport (EC 3.2.1.26), no gene assigned. MetaNetX MNXR104745.
- bilirubin-monoglucuronoside [extracellular] + HCO3- [cytosol] → bilirubin-monoglucuronoside [cytosol] + HCO3- [extracellular]. MAR08632, encoded by SLCO1B3 or SLCO1B1. MetaNetX MNXR96255. Closed in the default model.
- ATP [cytosol] + glutathionyl-leukotriene C4 [cytosol] + H2O [cytosol] → ADP [cytosol] + glutathionyl-leukotriene C4 [extracellular] + H+ [cytosol] + Pi [cytosol]. MAR05443, encoded by ABCC5. MetaNetX MNXR105501.
- arachidonate [extracellular] + glutathionyl-leukotriene C4 [cytosol] + HCO3- [cytosol] → arachidonate [cytosol] + glutathionyl-leukotriene C4 [extracellular] + HCO3- [extracellular]. MAR06123, encoded by SLCO1B1. PMID 14579113, 11076396. MetaNetX MNXR106115. Closed in the default model.
- arachidonate [cytosol] + ATP [cytosol] + H2O [cytosol] → ADP [cytosol] + arachidonate [extracellular] + H+ [cytosol] + Pi [cytosol]. MAR00411, encoded by ABCA1. PMID 16858612. MetaNetX MNXR105486.
- 0.0001 (10Z)-heptadecenoic acid + 0.0023 (11Z,14Z)-eicosadienoic acid + 0.0003 (11Z,14Z,17Z)-eicosatrienoic acid + 0.0002 (13Z)-eicosenoic acid + 0.003 (13Z)-octadecenoic acid + 0.0001 (13Z,16Z)-docosadienoic acid + 0.0001 (4Z,7Z,10Z,13Z,16Z)-DPA + 0.0001 (6Z,9Z)-octadecadienoic acid + 0.0001 (6Z,9Z,12Z,15Z,18Z)-TPA + 0.0001 (6Z,9Z,12Z,15Z,18Z,21Z)-THA + 0.0001 (7Z)-octadecenoic acid + 0.0004 (7Z)-tetradecenoic acid + 0.0023 (9E)-tetradecenoic acid + 0.0001 (9Z,12Z,15Z,18Z)-TTA + 0.0001 (9Z,12Z,15Z,18Z,21Z)-TPA + 0.0001 10,13,16,19-docosatetraenoic acid + 0.0001 10,13,16-docosatriynoic acid + 0.0001 12,15,18,21-tetracosatetraenoic acid + 0.0001 13,16,19-docosatrienoic acid + 0.0045 7-palmitoleic acid + 0.0002 8,11-eicosadienoic acid + 0.001 9-eicosenoic acid + 0.0037 9-heptadecylenic acid + 0.0008 adrenic acid + 0.0051 arachidonate + 0.0002 behenic acid + 0.0001 cerotic acid + 0.0001 cis-cetoleic acid + 0.0002 cis-erucic acid + 0.0046 cis-gondoic acid + 0.0204 cis-vaccenic acid + 0.0012 DHA + 0.0021 dihomo-gamma-linolenate + 0.0009 DPA + 0.0009 eicosanoate + 0.0001 elaidate + 0.0009 EPA + 0.0005 gamma-linolenate + 0.0001 henicosanoic acid + 0.0061 lauric acid + 0.0001 lignocerate + 0.1573 linoleate + 0.0073 linolenate + 0.0001 margaric acid + 0.0001 mead acid + 0.035 myristic acid + 0.0001 nervonic acid + 0.0001 nonadecylic acid + 0.383 oleate + 0.0004 omega-3-arachidonic acid + 0.2478 palmitate + 0.0395 palmitolate + 0.0039 pentadecylic acid + 0.0001 physeteric acid + 0.0613 stearate + 0.0001 stearidonic acid + 0.0001 tricosanoic acid + 0.0001 tridecylic acid + 0.0001 ximenic acid → NEFA blood pool out in the extracellular. MAR00016, no gene assigned. Closed in the default model.
- arachidonate [extracellular] → arachidonate [cytosol]. MAR00408, encoded by SLC27A6 or FABP3 or SLC27A1 or CD36 or SLC27A3 or FABP2 or FABP1 or FABP7 or FABP5 or SLC27A4 or FABP6 or FABP4 or FABP12 or FABP9. PMID 12883891, 12856180, 11023036, 1554704, 18021224, 4553030, 793184, 8725559, 8781017, 12739169. MetaNetX MNXR95918. Closed in the default model.
- arachidonate [cytosol] ⇌ arachidonate [nucleus]. MAR00984, no gene assigned.
- arachidonate [cytosol] → arachidonate [endoplasmic reticulum]. Intracellular Transport, no gene assigned. MetaNetX MNXR95918. Closed in the default model.
- arachidonate [cytosol] + ATP [cytosol] + H2O [cytosol] → ADP [cytosol] + arachidonate [peroxisome] + H+ [cytosol] + Pi [cytosol]. ATP-Binding Cassette (ABC) Tcdb:3.A.1.203.3, encoded by ABCD1. PMID 18619829. MetaNetX MNXR105486.
- arachidonate [cytosol] + L-carnitine [endoplasmic reticulum] → arachidonate [endoplasmic reticulum] + L-carnitine [cytosol]. Utilized Transport, no gene assigned. PMID 17466261. MetaNetX MNXR106317. Closed in the default model.
- L-carnitine [cytosol] ⇌ L-carnitine [extracellular]. MAR08676, encoded by SLC22A4 or SLC22A5. MetaNetX MNXR96910.
- L-carnitine [extracellular] + Na+ [extracellular] → L-carnitine [cytosol] + Na+ [cytosol]. MAR08677, encoded by SLC22A16 or SLC22A15 or SLC22A5. MetaNetX MNXR96433. Closed in the default model.
- butyryl-CoA [mitochondria] + L-carnitine [cytosol] ⇌ butyryl-CoA [cytosol] + L-carnitine [mitochondria]. MAR00158, encoded by ELOVL5 or AGPAT4 or PNPLA3 or TAFAZZIN or LPCAT3 or LPGAT1 or MBOAT7 or ESCO1 or MBOAT2 or EGFR or OXSM or AGPAT3 or SLC33A1 or ELOVL6 or ESCO2 or LPCAT4 or HYAL3 or ELOVL2. PMID 14598172, 6361812, 8132483. MetaNetX MNXR105470.
- butyryl-CoA [cytosol] → butyryl-CoA [mitochondria]. MAR00157, no gene assigned. Closed in the default model.
- L-carnitine [mitochondria] + palmitolate [cytosol] ⇌ L-carnitine [cytosol] + palmitolate [mitochondria]. Transport of Hexadecenoate (N-C16:1) via Carnitine Antiport, Mitochondrial (EC 2.7.1.91), no gene assigned. PMID 22041191.
- L-carnitine [cytosol] → L-carnitine [mitochondria]. MAR02590, encoded by SLC25A20 or SLC22A5. PMID 10460205, 1296165, 16288981, 17466261, 2199597, 6219439, 6361812, 8353366. MetaNetX MNXR95412. Closed in the default model.
- L-carnitine [cytosol] → L-carnitine [peroxisome]. MAR03026, encoded by SLC22A5. PMID 10460205, 1296165, 16288981, 17466261, 2199597, 6219439, 6361812, 8353366. Closed in the default model.
- L-carnitine [cytosol] + L-palmitoylcarnitine [peroxisome] ⇌ L-carnitine [peroxisome] + L-palmitoylcarnitine [cytosol]. Facilitated Diffusion, no gene assigned. PMID 14598172, 1735445, 18406340, 1988962, 2351134, 2355017, 6361812, 7892212, 8132483. MetaNetX MNXR105417.
- butyryl-CoA + L-carnitine ⇌ CoA + O-butanoylcarnitine in the peroxisome. Esterification of Butyrylcoa to Butyrylcarnitine for Transport, encoded by CROT. PMID 11356164, 15492013.
- O-butanoylcarnitine [peroxisome] ⇌ O-butanoylcarnitine [cytosol]. Transport of Bytyrylcarnitine from Peroxisomes, encoded by SLC25A20. PMID 11257506.
- O-butanoylcarnitine [cytosol] ⇌ O-butanoylcarnitine [mitochondria]. Transport of Bytyrylcarnitine into Mitochondrial Matrix, encoded by SLC25A20. PMID 11257506. MetaNetX MNXR96415.
- O-butanoylcarnitine [extracellular] ⇌ O-butanoylcarnitine [cytosol]. Transport of Butyryl Carnitine, no gene assigned.
- hexanoyl-CoA + L-carnitine ⇌ CoA + Hexanoyl Carnitine in the peroxisome. Esterification of Of Hexanoylcoa for Transport into Cytosol, encoded by CROT. PMID 15492013.
- Hexanoyl Carnitine [peroxisome] ⇌ Hexanoyl Carnitine [cytosol]. Transport of Hexanoylcarnitine into Cytosol, encoded by SLC25A20. PMID 11257506.
- Hexanoyl Carnitine [extracellular] ⇌ Hexanoyl Carnitine [cytosol]. Transport of Hexanoyl Carnitine, no gene assigned.
- L-palmitoylcarnitine [cytosol] + Na+ [cytosol] → Na+ [extracellular] + L-palmitoylcarnitine [extracellular]. Transport of L-Palmitoylcarnitine, encoded by SLC22A5. Closed in the default model.
- L-palmitoylcarnitine [extracellular] ⇌ L-palmitoylcarnitine [cytosol]. Transport of L-Palmitoylcarnitine, no gene assigned.
- L-carnitine [cytosol] → L-carnitine [endoplasmic reticulum]. MAR02777, encoded by SLC22A5. PMID 10460205, 1296165, 16288981, 17466261, 2199597, 6219439, 6361812, 8353366. MetaNetX MNXR96906. Closed in the default model.
- L-carnitine [endoplasmic reticulum] + palmitate [cytosol] ⇌ L-carnitine [cytosol] + palmitate [endoplasmic reticulum]. Utilized Transport, no gene assigned. PMID 17466261. MetaNetX MNXR106318.
- H+ [extracellular] + L-carnitine [cytosol] → H+ [cytosol] + L-carnitine [extracellular]. L-Carnitine Outward Transport (H+ Antiport), encoded by SLC22A4. PMID 12883891. MetaNetX MNXR96910. Closed in the default model.
- chloride [extracellular] + L-carnitine [extracellular] + 2 Na+ [extracellular] → chloride [cytosol] + L-carnitine [cytosol] + 2 Na+ [cytosol]. Carnitine Transport by Atb0, encoded by SLC6A14. Closed in the default model.
- L-carnitine [cytosol] + linoleic-carnitine [peroxisome] → L-carnitine [peroxisome] + linoleic-carnitine [cytosol]. Facilitated Diffusion, no gene assigned. PMID 14598172, 1735445, 18406340, 1988962, 2351134, 2355017, 6361812, 7892212, 8132483. MetaNetX MNXR105419. Closed in the default model.
- linoleic-carnitine [cytosol] + Na+ [cytosol] ⇌ Na+ [extracellular] + linoleic-carnitine [extracellular]. Transport of Linoleyl Carnitine, Sodium Symport (EC 3.1.1.4), no gene assigned.
- linoleic-carnitine [extracellular] → linoleic-carnitine [cytosol]. Transport of Linoleyl Carnitine, no gene assigned. Closed in the default model.
- linoleic-carnitine [cytosol] → linoleic-carnitine [extracellular]. Transport of Linoleyl Carnitine, Diffusion, no gene assigned. Closed in the default model.
- L-carnitine [cytosol] + arachidonyl-carnitine [peroxisome] → arachidonyl-carnitine [cytosol] + L-carnitine [peroxisome]. Facilitated Diffusion, no gene assigned. PMID 14598172, 1735445, 18406340, 1988962, 2351134, 2355017, 6361812, 7892212, 8132483. MetaNetX MNXR105421. Closed in the default model.
- L-carnitine [endoplasmic reticulum] + stearidonic acid [cytosol] ⇌ L-carnitine [cytosol] + stearidonic acid [endoplasmic reticulum]. Utilized Transport, no gene assigned. PMID 17466261. MetaNetX MNXR106320.
- L-carnitine [endoplasmic reticulum] + linoleate [cytosol] ⇌ L-carnitine [cytosol] + linoleate [endoplasmic reticulum]. Utilized Transport, no gene assigned. PMID 17466261. MetaNetX MNXR106321.
- gamma-linolenate [endoplasmic reticulum] + L-carnitine [cytosol] → gamma-linolenate [cytosol] + L-carnitine [endoplasmic reticulum]. Utilized Transport, no gene assigned. PMID 17466261. MetaNetX MNXR106322. Closed in the default model.
- ATP [cytosol] + gamma-linolenate [cytosol] + H2O [cytosol] → ADP [cytosol] + gamma-linolenate [extracellular] + H+ [cytosol] + Pi [cytosol]. MAR00403, encoded by ABCA1. PMID 16858612. MetaNetX MNXR105492.
- gamma-linolenate [extracellular] → gamma-linolenate [cytosol]. MAR00400, encoded by SLC27A6 or FABP3 or SLC27A1 or CD36 or SLC27A3 or FABP2 or FABP1 or FABP7 or FABP5 or SLC27A4 or FABP6 or FABP4 or FABP12 or FABP9. PMID 12883891, 12856180, 11023036, 1554704, 18021224, 4553030, 793184, 8725559, 8781017, 12739169. MetaNetX MNXR101114.
- L-carnitine [endoplasmic reticulum] + oleate [cytosol] → L-carnitine [cytosol] + oleate [endoplasmic reticulum]. Utilized Transport, no gene assigned. PMID 17466261. MetaNetX MNXR106319. Closed in the default model.
- L-carnitine [cytosol] + linolenate [endoplasmic reticulum] → L-carnitine [endoplasmic reticulum] + linolenate [cytosol]. Utilized Transport, no gene assigned. PMID 17466261. MetaNetX MNXR106323. Closed in the default model.
- L-carnitine [endoplasmic reticulum] + palmitolate [cytosol] → L-carnitine [cytosol] + palmitolate [endoplasmic reticulum]. Utilized Transport, no gene assigned. PMID 17466261. MetaNetX MNXR106324. Closed in the default model.
- dihomo-gamma-linolenate [endoplasmic reticulum] + L-carnitine [cytosol] → dihomo-gamma-linolenate [cytosol] + L-carnitine [endoplasmic reticulum]. Utilized Transport, no gene assigned. PMID 17466261. MetaNetX MNXR106325. Closed in the default model.
- ATP [cytosol] + dihomo-gamma-linolenate [cytosol] + H2O [cytosol] → ADP [cytosol] + dihomo-gamma-linolenate [extracellular] + H+ [cytosol] + Pi [cytosol]. MAR00407, encoded by ABCA1. PMID 16858612. MetaNetX MNXR105496.
- dihomo-gamma-linolenate [extracellular] → dihomo-gamma-linolenate [cytosol]. MAR00404, encoded by SLC27A6 or FABP3 or SLC27A1 or CD36 or SLC27A3 or FABP2 or FABP1 or FABP7 or FABP5 or SLC27A4 or FABP6 or FABP4 or FABP12 or FABP9. PMID 12856180, 12883891, 11023036, 1554704, 18021224, 4553030, 793184, 8725559, 8781017, 12739169.
- ATP [cytosol] + H2O [cytosol] + linolenate [cytosol] → ADP [cytosol] + H+ [cytosol] + linolenate [extracellular] + Pi [cytosol]. MAR00351, encoded by ABCA1. PMID 16858612. MetaNetX MNXR105493.
- linolenate [extracellular] → linolenate [cytosol]. MAR00348, encoded by SLC27A6 or FABP3 or SLC27A1 or CD36 or SLC27A3 or FABP2 or FABP1 or FABP7 or FABP5 or SLC27A4 or FABP6 or FABP4 or FABP12 or FABP9. PMID 12883891, 12856180, 11023036, 1554704, 18021224, 4553030, 793184, 8725559, 8781017, 12739169. MetaNetX MNXR101110.
- 2 oleate [cytosol] ⇌ 2 oleate [endoplasmic reticulum]. Transport of Octadecenoyl Coeznyme A into the Enterocytes, encoded by FABP1. PMID 9555061, 18511927, 9054409, 9082452, 19019918. MetaNetX MNXR102145.
- L-carnitine [extracellular] + palmitolate [cytosol] → L-carnitine [cytosol] + palmitolate [extracellular]. Transport of Hexadecenoate (N-C16:1) via Carnitine Antiport (EC 2.7.8.27), no gene assigned. PMID 22041191. Closed in the default model.
- palmitolate [extracellular] → palmitolate [cytosol]. MAR00225, encoded by SLC27A6 or FABP3 or SLC27A1 or CD36 or SLC27A3 or FABP2 or FABP1 or FABP7 or FABP5 or SLC27A4 or FABP6 or FABP4 or FABP12 or FABP9. PMID 12856180, 12883891, 11023036, 1554704, 18021224, 4553030, 793184, 8725559, 8781017, 12739169. MetaNetX MNXR99102. Closed in the default model.
- ATP [cytosol] + H2O [cytosol] + palmitolate [cytosol] → ADP [cytosol] + H+ [cytosol] + palmitolate [extracellular] + Pi [cytosol]. MAR00231, encoded by ABCA1. PMID 16858612. MetaNetX MNXR105495.
- palmitate [endoplasmic reticulum] → palmitate [cytosol]. Palmitate Er Export, no gene assigned. MetaNetX MNXR99101. Closed in the default model.
- ATP [cytosol] + H2O [cytosol] + palmitate [cytosol] → ADP [cytosol] + H+ [cytosol] + palmitate [extracellular] + Pi [cytosol]. MAR00224, encoded by ABCA1. PMID 16858612. MetaNetX MNXR105487.
- palmitate [extracellular] → palmitate [cytosol]. MAR00216, encoded by SLC27A6 or FABP3 or SLC27A1 or CD36 or SLC27A3 or FABP2 or FABP1 or FABP7 or FABP5 or SLC27A4 or FABP6 or FABP4 or FABP12 or FABP9. PMID 12883891, 12856180, 11023036, 1554704, 18021224, 4553030, 793184, 8725559, 8781017, 12739169. MetaNetX MNXR99101. Closed in the default model.
- ATP [cytosol] + H2O [cytosol] + palmitate [cytosol] → ADP [cytosol] + H+ [cytosol] + palmitate [peroxisome] + Pi [cytosol]. ATP-Binding Cassette (ABC) Tcdb:3.A.1.203.3, encoded by ABCD1. PMID 18619829. MetaNetX MNXR105487.
- palmitate [peroxisome] → palmitate [cytosol]. MAR09678, no gene assigned.
- Na+ [extracellular] + palmitate [extracellular] → Na+ [cytosol] + palmitate [cytosol]. MAR08939 (EC 6.2.1.-), encoded by SLC27A6 or SLC27A1 or SLC27A3 or SLC27A4. MetaNetX MNXR99452. Closed in the default model.
- ATP [cytosol] + CoA [cytosol] + palmitate [extracellular] → AMP [cytosol] + palmitoyl-CoA [cytosol] + PPi [cytosol]. Transport of Hexadecanoate, encoded by SLC27A4. PMID 10518211, 20086080, 12856180, 26635907. MetaNetX MNXR102341. Closed in the default model.
- ATP [cytosol] + H2O [cytosol] + palmitoyl-CoA [cytosol] → ADP [cytosol] + H+ [cytosol] + palmitoyl-CoA [peroxisome] + Pi [cytosol]. MAR03011, encoded by IDH3G or PDZD4 or ABCD1 or SLC6A8 or PNCK or DUSP9 or SSR4 or SRPK3 or BCAP31 or PLXNB3 or L1CAM. PMID 18619829. Closed in the default model.
- palmitoyl-CoA [cytosol] → palmitoyl-CoA [peroxisome]. Fatty Acid Intracellular Transport, no gene assigned. MetaNetX MNXR103046. Closed in the default model.
- 2 palmitoyl-CoA [cytosol] ⇌ 2 palmitoyl-CoA [endoplasmic reticulum]. Transport of Palmitoyl Coenzyme A, encoded by FABP1. PMID 9555061, 18511927, 9054409, 9082452, 19019918. MetaNetX MNXR103046.
- arachidonate [extracellular] + HCO3- [cytosol] + S-glutathionyl-2-4-dinitrobenzene [cytosol] → arachidonate [cytosol] + HCO3- [extracellular] + S-glutathionyl-2-4-dinitrobenzene [extracellular]. MAR06124, encoded by SLCO1B1. PMID 14579113, 11076396. MetaNetX MNXR106116. Closed in the default model.
- arachidonate [extracellular] + HCO3- [cytosol] + S-glutathionyl-ethacrynic acid [cytosol] → arachidonate [cytosol] + HCO3- [extracellular] + S-glutathionyl-ethacrynic acid [extracellular]. MAR06125, encoded by SLCO1B1. PMID 14579113, 11076396. MetaNetX MNXR106117. Closed in the default model.
- arachidonate [extracellular] + GSH [cytosol] + HCO3- [cytosol] → arachidonate [cytosol] + GSH [extracellular] + HCO3- [extracellular]. MAR06218, encoded by SLCO2A1. PMID 11076394, 11076396, 14579113. MetaNetX MNXR106210. Closed in the default model.
- arachidonate [extracellular] + Na+ [extracellular] → arachidonate [cytosol] + Na+ [cytosol]. MAR08943 (EC 6.2.1.-), encoded by SLC27A6 or SLC27A1 or SLC27A3 or SLC27A4. MetaNetX MNXR99456. Closed in the default model.
- arachidonate [extracellular] + ATP [cytosol] + CoA [cytosol] → AMP [cytosol] + arachidonyl-CoA [cytosol] + PPi [cytosol]. Arachidonate (N-C18:1) Transport by FATP, encoded by SLC27A1 or SLC27A4.
- arachidonyl-CoA [cytosol] + ATP [cytosol] + H2O [cytosol] → ADP [cytosol] + arachidonyl-CoA [peroxisome] + H+ [cytosol] + Pi [cytosol]. MAR03014, encoded by IDH3G or PDZD4 or ABCD1 or SLC6A8 or PNCK or DUSP9 or SSR4 or SRPK3 or BCAP31 or PLXNB3 or L1CAM. PMID 18619829. MetaNetX MNXR106315. Closed in the default model.
- arachidonyl-CoA [cytosol] ⇌ arachidonyl-CoA [peroxisome]. Fatty Acid Intracellular Transport (EC 2.3.1.21), no gene assigned. MetaNetX MNXR95917.
- glutathionyl-leukotriene C4 [cytosol] + HCO3- [cytosol] + leukotriene C4 [extracellular] → glutathionyl-leukotriene C4 [extracellular] + HCO3- [extracellular] + leukotriene C4 [cytosol]. MAR06126, encoded by SLCO1B1. PMID 14579113, 11076396. MetaNetX MNXR106118. Closed in the default model.
- leukotriene C4 [cytosol] → leukotriene C4 [extracellular]. MAR01082, encoded by ABCC1. PMID 2753893, 10064732. MetaNetX MNXR106233.
- HCO3- [cytosol] + leukotriene C4 [extracellular] + S-glutathionyl-2-4-dinitrobenzene [cytosol] → HCO3- [extracellular] + leukotriene C4 [cytosol] + S-glutathionyl-2-4-dinitrobenzene [extracellular]. MAR06127, encoded by SLCO1B1. PMID 14579113, 11076396. MetaNetX MNXR106119. Closed in the default model.
- HCO3- [cytosol] + leukotriene C4 [extracellular] + S-glutathionyl-ethacrynic acid [cytosol] → HCO3- [extracellular] + leukotriene C4 [cytosol] + S-glutathionyl-ethacrynic acid [extracellular]. MAR06128, encoded by SLCO1B1. PMID 14579113, 11076396. MetaNetX MNXR106120. Closed in the default model.
- HCO3- [cytosol] + leukotriene C4 [extracellular] → HCO3- [extracellular] + leukotriene C4 [cytosol]. MAR08551, encoded by SLCO1B3 or SLCO1B1. MetaNetX MNXR101046. Closed in the default model.
- ATP [cytosol] + H2O [cytosol] + leukotriene C4 [extracellular] → ADP [cytosol] + H+ [cytosol] + leukotriene C4 [cytosol] + Pi [cytosol]. Leukotriene Transport by ABCa8, encoded by ABCA8. Rhea 65961, 65960. Closed in the default model.
- glutathionyl-leukotriene C4 [cytosol] + HCO3- [cytosol] + LTD4 [extracellular] → glutathionyl-leukotriene C4 [extracellular] + HCO3- [extracellular] + LTD4 [cytosol]. MAR06139, encoded by SLCO1B1. PMID 14579113, 11076396. MetaNetX MNXR106130. Closed in the default model.
- LTD4 [cytosol] → LTD4 [extracellular]. MAR06251, no gene assigned. PMID 12883891, 12856180, 11023036, 1554704, 18021224, 4553030, 793184, 8725559, 8781017, 12739169. Closed in the default model.
- HCO3- [cytosol] + LTD4 [extracellular] + S-glutathionyl-2-4-dinitrobenzene [cytosol] → HCO3- [extracellular] + LTD4 [cytosol] + S-glutathionyl-2-4-dinitrobenzene [extracellular]. MAR06140, encoded by SLCO1B1. PMID 14579113, 11076396. MetaNetX MNXR106131. Closed in the default model.
- LTD4 [cytosol] → LTD4 [endoplasmic reticulum]. MAR08553, no gene assigned. MetaNetX MNXR101047. Closed in the default model.
- HCO3- [cytosol] + LTD4 [extracellular] + S-glutathionyl-ethacrynic acid [cytosol] → HCO3- [extracellular] + LTD4 [cytosol] + S-glutathionyl-ethacrynic acid [extracellular]. MAR06141, encoded by SLCO1B1. PMID 14579113, 11076396. MetaNetX MNXR106132. Closed in the default model.
- glutathionyl-leukotriene C4 [cytosol] + HCO3- [cytosol] + thromboxane B2 [extracellular] → glutathionyl-leukotriene C4 [extracellular] + HCO3- [extracellular] + thromboxane B2 [cytosol]. MAR06145, encoded by SLCO1B1. PMID 14579113, 11076396. MetaNetX MNXR106136. Closed in the default model.
- thromboxane B2 [cytosol] → thromboxane B2 [extracellular]. MAR06253, encoded by SLC22A10. PMID 12883891, 12856180, 11023036, 1554704, 18021224, 4553030, 793184, 8725559, 8781017, 12739169. Rhea 50995, 50992; MetaNetX MNXR106236. Closed in the default model.
- HCO3- [cytosol] + S-glutathionyl-2-4-dinitrobenzene [cytosol] + thromboxane B2 [extracellular] → HCO3- [extracellular] + S-glutathionyl-2-4-dinitrobenzene [extracellular] + thromboxane B2 [cytosol]. MAR06146, encoded by SLCO1B1. PMID 14579113, 11076396. MetaNetX MNXR106137. Closed in the default model.

Subsystem: Transport reactions